Peroxisome - Burkholderia mallei 23344
KEGG pathway bmal04146
Organism: Burkholderia mallei 23344 (Prokaryotes > Bacteria > Betaproteobacteria > Burkholderia)
The steps and any description are KEGG's general ones. This genome's genes are matched to them by orthology.
Class: Cellular Processes > Transport and catabolism

[Genes]
* DM55_1173: coA-transferase III family protein [K01796; EC 5.1.99.4]
* DM55_1764: AMP-binding enzyme family protein [K01897; EC 6.2.1.3]
* DM55_3125: AMP-binding enzyme family protein [K01897; EC 6.2.1.3]
* DM55_4795: AMP-binding enzyme family protein [K01897; EC 6.2.1.3]
* icd (DM55_1777): isocitrate dehydrogenase, NADP-dependent [K00031; EC 1.1.1.42]
* katB (DM55_4290): catalase [K03781; EC 1.11.1.6]
* DM55_2071: copper/zinc superoxide dismutase family protein [K04565; EC 1.15.1.1]
* sodB (DM55_390): superoxide dismutase Fe [K04564; EC 1.15.1.1]
